One subsystem of KBase model GCF_000007385.1, a genome-scale metabolic model of Xanthomonas oryzae pv. oryzae KACC 10331: 4 reactions and 7 genes.
The model file names no subsystems; reactions are grouped by the subsystem or pathway that their identifiers have in BiGG, VMH, KEGG or MetaCyc, so a group may be only a fragment of its pathway.

1. Protocatechuate:oxygen 3,4-oxidoreductase (decyclizing), EC 1.13.11.3
   O2 + Protocatechuate -> 2 H+ + 3-Carboxy-cis,cis-muconate  (cytosol)
   Genes: XOO_RS02320 or XOO_RS02315

2. 2-Carboxy-2,5-dihydro-5-oxofuran-2-acetate lyase (decyclizing), EC 5.5.1.2
   4-Carboxymuconolactone <-> H+ + 3-Carboxy-cis,cis-muconate  (cytosol)
   Genes: XOO_RS02325

3. 4-Carboxymuconolactone carboxy-lyase, EC 4.1.1.44
   H+ + 4-Carboxymuconolactone -> CO2 + 3-oxoadipate-enol-lactone  (cytosol)
   Genes: XOO_RS02335

4. 4-Carboxymethylbut-3-en-4-olide enol-lactonohydrolase, EC 3.1.1.24
   H2O + 3-oxoadipate-enol-lactone -> H+ + 3-Oxoadipate  (cytosol)
   Genes: XOO_RS18505 and XOO_RS14120 and XOO_RS02330

Subsystem: Benzoate degradation